Thiamine metabolism in Saccharomyces cerevisiae S288C
Subsystem of Results_151012_ethanol_0.25_iMM904_NADcorrected_1127_FTHFLm (tlawrence3/Tasmanian-Devil), a genome-scale metabolic model of Saccharomyces cerevisiae S288C. It holds 3 reactions and 1 gene.
The model file names no subsystems; reactions are grouped by the subsystem or pathway that their identifiers have in BiGG, VMH, KEGG or MetaCyc, so a group may be only a fragment of its pathway.

1. Thiamin phosphatase, EC 3.1.3.2
   H2O + Thiamin_monophosphate → Phosphate + Thiamin  (cytosol)

2. Thiamine diphosphokinase, EC 2.7.6.2
   ATP + Thiamin → AMP + H + Thiamine_diphosphate  (cytosol)
   Genes: THI80

3. Thiamine diphosphate kinase, EC 2.7.4.15, 2.7.6.2
   ATP + Thiamine_diphosphate → ADP + Thiamin_triphosphate  (cytosol)
   Genes: THI80